Hyaluronan metabolism in an organism or community that the file does not name
Subsystem of Skeletal Muscle ['T1(81429)'] (ACabbia/tissueModels-distance), a genome-scale metabolic model of an organism or community that the file does not name. It holds 5 reactions and 7 genes.
The model file names no subsystems; reactions are grouped by the subsystem or pathway that their identifiers have in BiGG, VMH, KEGG or MetaCyc, so a group may be only a fragment of its pathway.

- water + hyaluronic acid -> D-glucuronate + 2 proton + hyaluronan degradation product 1 in the lysosome. beta-glucuronidase, lysosomal, encoded by HGNC:4696 or HGNC:5322.
- water + hyaluronan degradation product 1 -> aldehydo-N-acetyl-D-glucosamine + 3-(4-deoxy-beta-D-gluc-4-enosyluronic acid)-N-acetyl-D-glucosamine in the lysosome. beta-N-acetylhexosaminidase, lysosomal, encoded by (HGNC:4878 and HGNC:4879) or HGNC:4878 or HGNC:4879.
- 2 water + 3-(4-deoxy-beta-D-gluc-4-enosyluronic acid)-N-acetyl-D-glucosamine -> aldehydo-N-acetyl-D-glucosamine + D-glucuronate in the lysosome. beta-glucuronidase, lysosomal, encoded by HGNC:4696.
- UDP-N-acetyl-alpha-D-glucosamine(2-) [cytoplasm] + UDP-alpha-D-glucuronate(3-) [cytoplasm] -> 2 proton [cytoplasm] + 3-(4-deoxy-beta-D-gluc-4-enosyluronic acid)-N-acetyl-D-glucosamine [extracellular space] + 2 UDP(3-) [cytoplasm]. hyaluronan synthase, encoded by HGNC:4818 or HGNC:4819 or HGNC:4820.
- 2 proton [extracellular space] + 3-(4-deoxy-beta-D-gluc-4-enosyluronic acid)-N-acetyl-D-glucosamine [extracellular space] + UDP-N-acetyl-alpha-D-glucosamine(2-) [cytoplasm] + UDP-alpha-D-glucuronate(3-) [cytoplasm] -> 2 proton [cytoplasm] + hyaluronic acid [extracellular space] + 2 UDP(3-) [cytoplasm]. hyaluronan synthase, encoded by HGNC:4818 or HGNC:4819 or HGNC:4820.

Genes: HGNC:4696, HGNC:5322, HGNC:4878, HGNC:4879, HGNC:4818, HGNC:4819, HGNC:4820